272831.7 (emmamglass/PATHGENN): Nicotinate and nicotinamide metabolism
Organism: Neisseria meningitidis FAM18
14 reactions and 21 genes.
The model file names no subsystems; reactions are grouped by the subsystem or pathway that their identifiers have in BiGG, VMH, KEGG or MetaCyc, so a group may be only a fragment of its pathway.
The model names genes by KEGG entries, such as dku:Desku_3124. These are probably homologs, not this organism's own genes.

reaction | equation | compartment | EC | gene rule | PMID
rxn02204_c: Methylitaconate delta2-delta3-isomerase | Methylitaconate <-> Dimethylmaleic acid | cytosol | 5.3.3.6 | dku:Desku_3124 | -
rxn30860_c: Nicotinamide ribonucleotide phosphohydrolase | Nicotinamide ribonucleotide + H2O <-> N-Ribosylnicotinamide + Phosphate | cytosol | 3.1.3.5 | bana:BARAN1_0251 or nmd:NMBG2136_1373 or pib:BBD41_29180 or vpf:M634_19275 or nme:NMB2015 | -
rxn38696_c: Rxnbwi-19.X | ATP + NAD <-> NADP + ADP + H+ | cytosol | 2.7.1.23 | nme:NMB0807 | -
rxn32580_c: Nad(P)(+) Transhydrogenase (B-Specific) | NAD + NADPH <-> NADH + NADP | cytosol | 1.6.1.1, 1.6.1.2, 1.6.1.3 | nmc:NMC0960 or nmp:NMBB_1647 | -
rxn01669_c: Nicotinamide-D-ribonucleotide amidohydrolase | H2O + Nicotinamide ribonucleotide <-> NH3 + Nicotinate ribonucleotide | cytosol | 3.5.1.42 | nme:NMB0043 or dal:Dalk_4012 | -
rxn02400_c: Nicotinate D-ribonucleotide phosphohydrolase | Nicotinate ribonucleotide + H2O -> Nicotinate D-ribonucleoside + Phosphate | cytosol | 3.1.3.5 | bana:BARAN1_0251 or nmd:NMBG2136_1373 or pib:BBD41_29180 or vpf:M634_19275 or nme:NMB2015 | -
rxn31946_c: Nicotinate Phosphoribosyltransferase | PPi + Nicotinate ribonucleotide <-> Niacin + PRPP | cytosol | 2.4.2.11 | nmd:NMBG2136_1387 or aaxa:NCTC10138_01451 | -
rxn38280_c: Nicotinamidase | Nicotinamide + H2O <-> NH3 + Niacin | cytosol | 3.5.1.19, 3.5.1.4 | nmc:NMC2135 | -
rxn35310_c: Atp:Nicotinamide-Nucleotide Adenylyltransferase, Nucleus | ATP + Nicotinate ribonucleotide -> PPi + Deamido-NAD | cytosol | 2.7.7.1, 2.7.7.18 | gdj:Gdia_1083 or nmc:NMC2003 | -
rxn32216_c: Nad(+) Synthetase | Deamido-NAD + ATP + NH3 -> AMP + NAD + PPi + 2 H+ | cytosol | 6.3.1.5, 6.3.5.1 | nmc:NMC1299 | -
rxn33083_c: Nad(+) Synthase (Glutamine-Hydrolysing) | H2O + ATP + L-Glutamine + Deamido-NAD -> NAD + PPi + AMP + L-Glutamate + 2 H+ | cytosol | 6.3.5.1 | lhk:LHK_01269 | -
rxn35311_c: Atp:Nicotinamide-Nucleotide Adenylyltransferase, Nucleus | ATP + Nicotinamide ribonucleotide <-> NAD + PPi | cytosol | 2.7.7.1, 2.7.7.18 | gdj:Gdia_1083 or nmc:NMC2003 | -
rxn20003_c: L-Aspartate Oxidase | O2 + L-Aspartate -> H2O2 + Iminoaspartate | cytosol | 1.4.3.16 | nmc:NMC1773 | -
rxn20661_c: Quinolinate Synthase | Glycerone-phosphate + Iminoaspartate -> Quinolinate + 2 H2O + Phosphate + H+ | cytosol | 2.5.1.72 | saga:M5M_19155 or nmd:NMBG2136_1708 | -

Genes: dku:Desku_3124, nmc:NMC1299, saga:M5M_19155, nmd:NMBG2136_1708, bana:BARAN1_0251, nmd:NMBG2136_1373, pib:BBD41_29180, vpf:M634_19275, nme:NMB2015, nme:NMB0807, nmc:NMC0960, nmp:NMBB_1647, nme:NMB0043, dal:Dalk_4012, nmd:NMBG2136_1387, aaxa:NCTC10138_01451, nmc:NMC2135, lhk:LHK_01269, gdj:Gdia_1083, nmc:NMC2003, nmc:NMC1773